bh_ungapfilled_model (hariszaf/metabolic_toy_model): Glutathione metabolism
Organism: an organism or community that the file does not name
8 reactions and 13 genes.
The model file names no subsystems; reactions are grouped by the subsystem or pathway that their identifiers have in BiGG, VMH, KEGG or MetaCyc, so a group may be only a fragment of its pathway.

reaction | equation | compartment | EC | gene rule | PMID
rxn00351_c0: gamma-L-Glutamyl-L-cysteine:glycine ligase (ADP-forming) | ATP + Glycine + gamma-Glutamylcysteine → ADP + Phosphate + GSH + H+ | cytosol | 6.3.2.3 | fig.6666666.990220.peg.1685 | -
rxn01404_c0: gamma-L-Glutamyl-L-cysteinyl-glycine:spermidine amidase | H2O + Glutathionylspermidine ⇌ GSH + Spermidine | cytosol | 3.5.1.-, 3.5.1.78 | fig.6666666.990220.peg.1621 | -
rxn00205_c0: Glutathione:hydrogen-peroxide oxidoreductase | H2O2 + 2 GSH → 2 H2O + Oxidized glutathione | cytosol | 1.11.1.9 | fig.6666666.990220.peg.696 | -
rxn00086_c0: glutathione:NADP+ oxidoreductase | NADP + 2 GSH ⇌ NADPH + H+ + Oxidized glutathione | cytosol | 1.6.4.2, 1.8.1.7 | fig.6666666.990220.peg.1533 | -
rxn00350_c0: glutathione gamma-glutamylaminopeptidase | H2O + GSH ⇌ L-Glutamate + Cys-Gly | cytosol | 2.3.2.2, 3.4.19.13 | fig.6666666.990220.peg.859 | -
rxn00646_c0: L-Glutamate:L-cysteine gamma-ligase (ADP-forming) | ATP + L-Glutamate + L-Cysteine → ADP + Phosphate + H+ + gamma-Glutamylcysteine | cytosol | 6.3.2.2 | fig.6666666.990220.peg.1054 | -
rxn00650_c0: L-cysteinylglycine dipeptidase | H2O + Cys-Gly ⇌ Glycine + L-Cysteine | cytosol | 3.4.11.1, 3.4.11.2, 3.4.11.23 | fig.6666666.990220.peg.829 or fig.6666666.990220.peg.403 or fig.6666666.990220.peg.2503 or fig.6666666.990220.peg.4146 or fig.6666666.990220.peg.998 or fig.6666666.990220.peg.1850 or fig.6666666.990220.peg.2916 or fig.6666666.990220.peg.1850 or fig.6666666.990220.peg.2916 | -
rxn01403_c0: gamma-L-Glutamyl-L-cysteinyl-glycine:spermidine ligase (ADP-forming) | ATP + GSH + Spermidine → ADP + Phosphate + H+ + Glutathionylspermidine | cytosol | 6.3.1.8, 6.3.1.9 | fig.6666666.990220.peg.1621 | -